A KEGG organism pathway
Organism: Micromonospora sp. B006 (Prokaryotes > Bacteria > Actinomycetota > Micromonospora)
Derived from the reference map by orthology, which does not show that the pathway is active here.

Reactions
* L-Glutamate => L-Glutamyl 5-phosphate. ATP + L-Glutamate <=> ADP + L-Glutamyl 5-phosphate (R00239, EC 2.7.2.11). Catalysed by glutamate 5-kinase: MicB006_4589.
* L-Glutamyl 5-phosphate => L-Glutamate 5-semialdehyde. L-Glutamate 5-semialdehyde + Orthophosphate + NADP+ <=> L-Glutamyl 5-phosphate + NADPH + H+ (R03313, EC 1.2.1.41). Catalysed by glutamate-5-semialdehyde dehydrogenase: MicB006_4590.

Name of this pathway: Carbapenem biosynthesis - Micromonospora sp. B006
KEGG pathway micb00332
Class: Metabolism > Biosynthesis of other secondary metabolites
